Glutamate metabolism in Staphylococcus aureus M1119
Subsystem of AGORA2 Staphylococcus aureus M1119, a genome-scale metabolic model of Staphylococcus aureus M1119, version 2.01. It holds 7 reactions and 8 genes.

1. 1-pyrroline-5-carboxylate dehydrogenase (P5CD), EC 1.5.1.12
   1-Pyrroline-5-carboxylate + 2 H2O + NAD+ -> L-glutamate + H+ + NADH  (cytosol)
   Genes: U5U_RS05835
   MetaNetX MNXR69619

2. Glutamine Synthetase (GLNS), EC 6.3.1.2
   ATP + L-glutamate + Ammonium -> ADP + L-glutamine + H+ + phosphate  (cytosol)
   Genes: 1158470.3.1762_18.peg
   Rhea 16172; KEGG R00253; MetaNetX MNXR100024

3. L-Glutamate:NADP+ oxidoreductase (transaminating) (GLUOX), EC 1.4.1.13
   2 L-glutamate + NADP+ <-> 2-Oxoglutarate + L-glutamine + H+ + NADPH  (cytosol)
   Genes: U5U_RS08745 and U5U_RS08750
   MetaNetX MNXR31609

4. D-alanine transaminase (ALATA_D), EC 2.6.1.21
   2-Oxoglutarate + D-alanine <-> D-Glutamate + Pyruvate  (cytosol)
   Genes: U5U_RS15895
   MetaNetX MNXR629

5. glutamate racemase (GLUR), EC 5.1.1.3
   D-Glutamate <-> L-glutamate  (cytosol)
   Genes: 1158470.3.1602.peg
   MetaNetX MNXR31606

6. glutamate synthase (NADH2) (GLUSx), EC 1.4.1.13
   2-Oxoglutarate + L-glutamine + H+ + NADH -> 2 L-glutamate + NAD+  (cytosol)
   Genes: 1158470.3.933_1.peg or 1158470.3.934_2.peg
   MetaNetX MNXR31608

7. 1-pyrroline-5-carboxylate dehydrogenase (PUTA3), EC 1.5.1.12
   L-Glutamate 5-semialdehyde + H2O + NAD+ -> L-glutamate + 2 H+ + NADH  (cytosol)
   Genes: U5U_RS05835
   MetaNetX MNXR32297